One subsystem of Path2Models BMID000000141512, a genome-scale metabolic model of Sphingopyxis alaskensis (strain DSM 13593 / LMG 18877 / RB2256): 25 reactions and 38 genes.
The model assigns no subsystems; reactions are grouped by the KEGG pathway of their KEGG reaction, so a group may be only a fragment of its pathway. Arrows are two-way because the pipeline did not curate directions.

1. D-fructose-1,6-bisphosphate D-glyceraldehyde-3-phosphate-lyase (glycerone-phosphate-forming), EC 4.1.2.13
   D-fructofuranose 1,6-bisphosphate(4-) <=> D-glyceraldehyde 3-phosphate + glycerone phosphate  (intracellular)
   Genes: Sala_1317 or MetaCyc_GHHY_1327_MONOMER
   KEGG R01068, R01070

2. D-Fructose-1,6-bisphosphate 1-phosphohydrolase, EC 3.1.3.11
   H2O + D-fructofuranose 1,6-bisphosphate(4-) <=> beta-D-fructofuranose 6-phosphate(2-) + phosphate  (intracellular)
   Genes: Sala_2107 or MetaCyc_GHHY_2138_MONOMER
   KEGG R00762, R04780

3. ATP:D-fructose-6-phosphate 1-phosphotransferase, EC 2.7.1.11
   H(+) + D-fructofuranose 1,6-bisphosphate(4-) + ADP <=> ATP + beta-D-fructofuranose 6-phosphate(2-)  (intracellular)
   Genes: Sala_2107
   KEGG R00756, R04779

4. 3-Phosphoserine:2-oxoglutarate aminotransferase, EC 2.6.1.52
   2-oxoglutarate + O-phospho-L-serine <=> 3-phospho-hydroxypyruvate + L-glutamate  (intracellular)
   Genes: Sala_0617 or MetaCyc_GHHY_618_MONOMER
   KEGG R04173

5. 3-Phospho-D-glycerate:NAD+ 2-oxidoreductase, EC 1.1.1.95
   H(+) + NADH(2-) + 3-phospho-hydroxypyruvate <=> 3-phospho-D-glycerate + NAD(+)  (intracellular)
   Genes: Sala_0616 or MetaCyc_GHHY_617_MONOMER
   KEGG R01513

6. 2-Phospho-D-glycerate 2,3-phosphomutase, EC 5.4.2.1, 5.4.2.4
   3-phospho-D-glycerate <=> 2-phospho-D-glycerate  (intracellular)
   Genes: Sala_2829 or MetaCyc_GHHY_2870_MONOMER
   KEGG R01518

7. 2-phospho-D-glycerate hydro-lyase (phosphoenolpyruvate-forming), EC 4.2.1.11
   H2O + phosphoenolpyruvate <=> 2-phospho-D-glycerate  (intracellular)
   Genes: Sala_0523 or MetaCyc_GHHY_523_MONOMER
   KEGG R00658

8. (S)-malate:NAD+ oxidoreductase, EC 1.1.1.299, 1.1.1.37, 1.1.1.38
   H(+) + NADH(2-) + oxaloacetate <=> NAD(+) + (S)-malate  (intracellular)
   Genes: Sala_2230 or MetaCyc_GHHY_2263_MONOMER
   KEGG R00342

9. D-Glycerate:NAD+ 2-oxidoreductase, EC 1.1.1.26, 1.1.1.29, 1.1.1.79, 1.1.1.81
   H(+) + NADH(2-) + 3-hydroxypyruvate <=> D-glycerate + NAD(+)  (intracellular)
   Genes: Sala_0778
   KEGG R01388

10. S-(hydroxymethyl)glutathione dehydrogenase, EC 1.-.-.-, 1.1.1.284
   H(+) + NADH(2-) + S-formylglutathionate(1-) <=> S-(hydroxymethyl)glutathione(1-) + NAD(+)  (intracellular)
   Genes: Sala_3073
   KEGG R06983

11. methanol:NAD+ oxidoreductase, EC 1.1.1.244
   H(+) + NADH(2-) + formaldehyde <=> methanol + NAD(+)  (intracellular)
   Genes: Sala_2146
   KEGG R00605

12. Methanol:oxygen oxidereductase, EC 1.1.3.13
   hydrogen peroxide + formaldehyde <=> methanol + dioxygen  (intracellular)
   Genes: Sala_2146
   KEGG R00608

13. methanol:ferricytochrome-c oxidoreductase, EC 1.1.2.7
   2 H(+) + 2 ferrocytochrome c + formaldehyde <=> methanol + 2 ferricytochrome c  (intracellular)
   Genes: Sala_2146
   KEGG R01146

14. Formate:NAD+ oxidoreductase, EC 1.2.1.2
   formate + NAD(+) <=> NADH(2-) + CO(2)  (intracellular)
   Genes: MetaCyc_GHHY_186_MONOMER
   KEGG R00519

15. phosphate:oxaloacetate carboxy-lyase (adding phosphate;phosphoenolpyruvate-forming), EC 4.1.1.31
   H(+) + oxaloacetate + phosphate <=> CO(2) + H2O + phosphoenolpyruvate  (intracellular)
   Genes: Sala_3081 or Sala_2046
   KEGG R00345

16. pyruvate:ferredoxin 2-oxidoreductase (CoA-acetylating), EC 1.2.7.-, 1.2.7.1
   H(+) + CO(2) + reduced ferredoxin + acetyl-CoA(4-) <=> CoA + oxidized ferredoxin + pyruvate  (intracellular)
   Genes: Sala_0121 or Sala_0525 or Sala_0526 or Sala_1235 or Sala_1237 or Sala_2225
   KEGG R01196

17. ATP:pyruvate,water phosphotransferase, EC 2.7.9.2
   H2O + pyruvate + ATP <=> 2 H(+) + AMP + phosphoenolpyruvate + phosphate  (intracellular)
   Genes: Sala_0341 or MetaCyc_GHHY_1632_MONOMER
   KEGG R00199

18. O-phospho-L-serine phosphohydrolase, EC 3.1.3.2, 3.1.3.26, 3.1.3.3, 3.1.3.8
   H2O + O-phospho-L-serine <=> L-serine + phosphate  (intracellular)
   Genes: Sala_1468 or MetaCyc_GHHY_1482_MONOMER
   KEGG R00582

19. 5,10-Methylenetetrahydrofolate:glycine hydroxymethyltransferase, EC 2.1.2.1
   (6R)-5,10-methylenetetrahydrofolate + H2O + glycine <=> L-serine + (6S)-5,6,7,8-tetrahydrofolate  (intracellular)
   Genes: Sala_0791 or Sala_1871 or MetaCyc_GHHY_3217_MONOMER or MetaCyc_GHHY_794_MONOMER
   KEGG R00945

20. 5,10-methylenetetrahydromethanopterin:glycine hydroxymethyltransferase, EC 2.1.2.-, 2.1.2.1
   H2O + glycine + 5,10-methylenetetrahydromethanopterin(3-) <=> L-serine + 5,6,7,8-tetrahydromethanopterin(3-)  (intracellular)
   Genes: Sala_0791
   KEGG R09099

21. L-Serine:glyoxylate aminotransferase, EC 2.6.1.45
   L-serine + glyoxylate <=> glycine + 3-hydroxypyruvate  (intracellular)
   Genes: Sala_0791
   KEGG R00588

22. S-Formylglutathione hydrolase, EC 3.1.2.12
   H2O + S-formylglutathionate(1-) <=> H(+) + formate + glutathione  (intracellular)
   Genes: Sala_1834
   KEGG R00527

23. ATP:acetate phosphotransferase, EC 2.7.2.1, 2.7.2.15
   acetyl phosphate(2-) + ADP <=> acetate + ATP  (intracellular)
   KEGG R00315

24. Acetate:CoA ligase (AMP-forming), EC 6.2.1.1
   diphosphate(3-) + AMP + acetyl-CoA(4-) <=> CoA + acetate + ATP  (intracellular)
   Genes: Sala_1811 or MetaCyc_GHHY_1837_MONOMER
   KEGG R00235

25. acetyl-CoA:phosphate acetyltransferase, EC 2.3.1.8
   CoA + acetyl phosphate(2-) <=> acetyl-CoA(4-) + phosphate  (intracellular)
   Genes: MetaCyc_GHHY_2833_MONOMER
   KEGG R00230

Subsystem: Methane metabolism